One subsystem of AGORA 1.03 Staphylococcus xylosus NJ, a genome-scale metabolic model of Staphylococcus xylosus NJ: 3 reactions and 1 gene.

1. salicylate,NADH:oxygen oxidoreductase
   4-Hydroxymethylsalicylate + 2 H+ + NADH + O2 <-> 4-Hydroxymethylcatechol + CO2 + H2O + NAD+  (cytosol)
   Genes: g.31520.CDS.473

2. salicylate,NADH:oxygen oxidoreductase
   2 H+ + m-Cresotic acid + NADH + O2 -> 4-Methylcatechol + CO2 + H2O + NAD+  (cytosol)
   Genes: g.31520.CDS.473

3. salicylate,NADH:oxygen oxidoreductase
   3-Methylsalicylate + 2 H+ + NADH + O2 -> 3-Methylcatechol + CO2 + H2O + NAD+  (cytosol)
   Genes: g.31520.CDS.473

Subsystem: Naphthalene degradation